Pathway: Biosynthesis of secondary metabolites - Pseudomonas oryziphila (part 3 of 3)
KEGG pathway pory01110
Organism: Pseudomonas oryziphila (Prokaryotes > Bacteria > other Gammaproteobacteria > Pseudomonas)
Projected from a reference pathway through KEGG orthologs, so not all of it need apply to this organism.

Further reactions
  sn-Glycerol 3-phosphate <=> Glycerone phosphate. sn-Glycerol 3-phosphate + NAD+ <=> Glycerone phosphate + NADH + H+ (R00842, EC 1.1.1.94). Catalysed by glycerol-3-phosphate dehydrogenase (NAD(P)+): EJA05_19300.
  sn-Glycerol 3-phosphate <=> Glycerone phosphate. sn-Glycerol 3-phosphate + NADP+ <=> Glycerone phosphate + NADPH + H+ (R00844, EC 1.1.1.94). Catalysed by glycerol-3-phosphate dehydrogenase (NAD(P)+): EJA05_19300.
  sn-Glycerol 3-phosphate <=> Glycerone phosphate. sn-Glycerol 3-phosphate + FAD <=> Glycerone phosphate + FADH2 (R00848, EC 1.1.5.3). Catalysed by glycerol-3-phosphate dehydrogenase: EJA05_05845.
  sn-Glycerol 3-phosphate <=> 1-Acyl-sn-glycerol 3-phosphate. sn-Glycerol 3-phosphate + Acyl-CoA <=> 1-Acyl-sn-glycerol 3-phosphate + CoA (R00851, EC 2.3.1.15). Catalysed by glycerol-3-phosphate O-acyltransferase: plsB (EJA05_22155).
  sn-Glycerol 3-phosphate <=> 1-Acyl-sn-glycerol 3-phosphate. Acyl phosphate + sn-Glycerol 3-phosphate <=> 1-Acyl-sn-glycerol 3-phosphate + Orthophosphate (R12241, EC 2.3.1.275). Catalysed by acyl phosphate:glycerol-3-phosphate acyltransferase: plsY (EJA05_02180).
  D-Ribulose 5-phosphate <=> D-Xylulose 5-phosphate (R01529, EC 5.1.3.1). Catalysed by ribulose-phosphate 3-epimerase: EJA05_02300.
  2-Polyprenyl-6-methoxyphenol <=> 2-Polyprenyl-6-methoxy-1,4-benzoquinone. 2-Polyprenyl-6-methoxyphenol + Oxygen <=> 2-Polyprenyl-6-methoxy-1,4-benzoquinone + H2O (R08773, EC 1.14.13.-). Catalysed by 2-octaprenyl-6-methoxyphenol hydroxylase: EJA05_01050.
  2-Polyprenyl-6-methoxy-1,4-benzoquinone <=> 2-Polyprenyl-3-methyl-6-methoxy-1,4-benzoquinone. 2-Polyprenyl-6-methoxy-1,4-benzoquinone + S-Adenosyl-L-methionine <=> 2-Polyprenyl-3-methyl-6-methoxy-1,4-benzoquinone + S-Adenosyl-L-homocysteine (R08774). Catalysed by demethylmenaquinone methyltransferase / 2-methoxy-6-polyprenyl-1,4-benzoquinol methylase: ubiE.
  2-Polyprenyl-3-methyl-6-methoxy-1,4-benzoquinone <=> 2-Polyprenyl-3-methyl-5-hydroxy-6-methoxy-1,4-benzoquinone. 2-Polyprenyl-3-methyl-6-methoxy-1,4-benzoquinone + Reduced acceptor + Oxygen <=> 2-Polyprenyl-3-methyl-5-hydroxy-6-methoxy-1,4-benzoquinone + Acceptor + H2O (R08775, EC 1.14.13.-). Catalysed by 3-demethoxyubiquinol 3-hydroxylase: coq7.
  D-Fructose 1,6-bisphosphate <=> Glycerone phosphate + D-Glyceraldehyde 3-phosphate (R01068, EC 4.1.2.13). Catalysed by fructose-bisphosphate aldolase, class II: fba (EJA05_25800).
  D-Glyceraldehyde 3-phosphate <=> Glycerone phosphate (R01015, EC 5.3.1.1). Catalysed by triosephosphate isomerase (TIM): EJA05_03880.
  D-Glyceraldehyde 3-phosphate <=> 3-Phospho-D-glyceroyl phosphate. D-Glyceraldehyde 3-phosphate + Orthophosphate + NAD+ <=> 3-Phospho-D-glyceroyl phosphate + NADH + H+ (R01061, EC 1.2.1.12). Catalysed by glyceraldehyde 3-phosphate dehydrogenase (phosphorylating): EJA05_09150, gap (EJA05_22520).
  D-Glyceraldehyde 3-phosphate + D-Fructose 6-phosphate <=> D-Erythrose 4-phosphate + D-Xylulose 5-phosphate. D-Fructose 6-phosphate + D-Glyceraldehyde 3-phosphate <=> D-Erythrose 4-phosphate + D-Xylulose 5-phosphate (R01067, EC 2.2.1.1). Catalysed by transketolase: tkt (EJA05_25830).
  D-Glyceraldehyde 3-phosphate + Sedoheptulose 7-phosphate <=> D-Xylulose 5-phosphate + D-Ribose 5-phosphate. Sedoheptulose 7-phosphate + D-Glyceraldehyde 3-phosphate <=> D-Ribose 5-phosphate + D-Xylulose 5-phosphate (R01641, EC 2.2.1.1). Catalysed by transketolase: tkt.
  D-Ribose 5-phosphate <=> 5-Phospho-alpha-D-ribose 1-diphosphate. ATP + D-Ribose 5-phosphate <=> AMP + 5-Phospho-alpha-D-ribose 1-diphosphate (R01049, EC 2.7.6.1). Catalysed by ribose-phosphate pyrophosphokinase: EJA05_24155.
  D-Ribose 5-phosphate <=> D-Ribulose 5-phosphate (R01056, EC 5.3.1.6). Catalysed by ribose 5-phosphate isomerase A: rpiA (EJA05_26920).
  D-Glyceraldehyde 3-phosphate + Sedoheptulose 7-phosphate <=> D-Erythrose 4-phosphate + D-Fructose 6-phosphate. Sedoheptulose 7-phosphate + D-Glyceraldehyde 3-phosphate <=> D-Erythrose 4-phosphate + D-Fructose 6-phosphate (R08575, EC 2.2.1.2). Catalysed by transaldolase: tal (EJA05_09245).
  D-Fructose 6-phosphate <=> D-Fructose 1,6-bisphosphate. D-Fructose 1,6-bisphosphate + H2O <=> D-Fructose 6-phosphate + Orthophosphate (R00762, EC 3.1.3.11). Catalysed by fructose-1,6-bisphosphatase I: EJA05_26225.
  L-2-Aminoadipate <=> 2-Oxoadipate. L-2-Aminoadipate + 2-Oxoglutarate <=> 2-Oxoadipate + L-Glutamate (R01939, EC 2.6.1.39). Catalysed by 2-aminoadipate transaminase: EJA05_11120.
  2-Oxoadipate <=> Glutaryl-CoA. 2-Oxoadipate + CoA + NAD+ <=> Glutaryl-CoA + CO2 + NADH + H+ (R01933, EC 1.2.1.-). Catalysed by dihydrolipoyl dehydrogenase: lpdA; 2-oxoglutarate dehydrogenase E2 component (dihydrolipoamide succinyltransferase): odhB.
  Glutaryl-CoA <=> Crotonoyl-CoA. Glutaryl-CoA + Electron-transferring flavoprotein <=> Crotonoyl-CoA + Reduced electron-transferring flavoprotein + CO2 (R02488, EC 1.3.8.6). Catalysed by glutaryl-CoA dehydrogenase: EJA05_00595.
  Indole <=> L-Tryptophan. L-Serine + Indole <=> L-Tryptophan + H2O (R00674, EC 4.2.1.20). Catalysed by tryptophan synthase alpha chain: EJA05_00195; tryptophan synthase beta chain: trpB.
  Shikimate <=> 3-Dehydroshikimate. Shikimate + PQQ <=> 3-Dehydroshikimate + PQQH2 (R02415, EC 1.1.5.8). Catalysed by quinate dehydrogenase (quinone): EJA05_15760.
  L-Arginine <=> L-Citrulline. L-Arginine + H2O <=> L-Citrulline + Ammonia (R00552, EC 3.5.3.6). Catalysed by arginine deiminase: arcA (EJA05_22565).
  L-Arginine <=> Agmatine. L-Arginine <=> Agmatine + CO2 (R00566, EC 4.1.1.19). Catalysed by arginine decarboxylase: EJA05_19135; arginine decarboxylase: speA (EJA05_24985).
  Agmatine <=> Putrescine. Agmatine + H2O <=> Putrescine + Urea (R01157, EC 3.5.3.11). Catalysed by agmatinase: speB (EJA05_18875).
  Agmatine <=> N-Carbamoylputrescine. Agmatine + H2O <=> N-Carbamoylputrescine + Ammonia (R01416, EC 3.5.3.12). Catalysed by agmatine deiminase: aguA (EJA05_01435), EJA05_04475, EJA05_04490, aguA (EJA05_16610).
  Prephenate <=> 3-(4-Hydroxyphenyl)pyruvate. Prephenate + NAD+ <=> 3-(4-Hydroxyphenyl)pyruvate + CO2 + NADH + H+ (R01728, EC 1.3.1.12). Catalysed by cyclohexadieny/prephenate dehydrogenase / 3-phosphoshikimate 1-carboxyvinyltransferase: EJA05_07460.
  Isocitrate <=> Oxalosuccinate. Isocitrate + NADP+ <=> Oxalosuccinate + NADPH + H+ (R01899, EC 1.1.1.42). Catalysed by isocitrate dehydrogenase: EJA05_17970, EJA05_17975.
  Oxalosuccinate <=> 2-Oxoglutarate. Oxalosuccinate <=> 2-Oxoglutarate + CO2 (R00268, EC 1.1.1.42). Catalysed by isocitrate dehydrogenase: EJA05_17970, EJA05_17975.
  (S)-Malate <=> Oxaloacetate. (S)-Malate + Quinone <=> Oxaloacetate + Hydroquinone (R00361, EC 1.1.5.4). Catalysed by malate dehydrogenase (quinone): mqo (EJA05_08995), mqo (EJA05_18180), mqo (EJA05_21000), mqo (EJA05_23970).
  (S)-Malate <=> Fumarate. (S)-Malate <=> Fumarate + H2O (R01082, EC 4.2.1.2). Catalysed by fumarate hydratase, class I: EJA05_23350; fumarate hydratase, class II: EJA05_07380, EJA05_22835.
  D-Glucose 1-phosphate <=> alpha-D-Glucose 6-phosphate (R00959, EC 5.4.2.2). Catalysed by phosphoglucomutase: EJA05_15020; phosphomannomutase / phosphoglucomutase: EJA05_27510.
  alpha-D-Glucose 6-phosphate <=> beta-D-Glucose 6-phosphate (R02739, EC 5.1.3.15, 5.3.1.9). Catalysed by glucose-6-phosphate 1-epimerase: EJA05_27735; glucose-6-phosphate isomerase: EJA05_03970.
  beta-D-Glucose 6-phosphate <=> D-Glucono-1,5-lactone 6-phosphate. beta-D-Glucose 6-phosphate + NADP+ <=> D-Glucono-1,5-lactone 6-phosphate + NADPH + H+ (R02736, EC 1.1.1.363, 1.1.1.49). Catalysed by glucose-6-phosphate 1-dehydrogenase: EJA05_10450, zwf (EJA05_22450), EJA05_27860.
  D-Glucono-1,5-lactone 6-phosphate <=> 6-Phospho-D-gluconate. D-Glucono-1,5-lactone 6-phosphate + H2O <=> 6-Phospho-D-gluconate (R02035, EC 3.1.1.31). Catalysed by 6-phosphogluconolactonase: pgl (EJA05_22445).
  6-Phospho-D-gluconate <=> D-Ribulose 5-phosphate. 6-Phospho-D-gluconate + NADP+ <=> D-Ribulose 5-phosphate + CO2 + NADPH + H+ (R01528, EC 1.1.1.44). Catalysed by 6-phosphogluconate dehydrogenase: gnd (EJA05_10445).
  6-Phospho-D-gluconate <=> D-Ribulose 5-phosphate. 6-Phospho-D-gluconate + NAD+ <=> D-Ribulose 5-phosphate + CO2 + NADH + H+ (R10221, EC 1.1.1.343). Catalysed by 6-phosphogluconate dehydrogenase: gnd.
  beta-D-Glucose 6-phosphate <=> D-Glucono-1,5-lactone 6-phosphate. beta-D-Glucose 6-phosphate + NAD+ <=> D-Glucono-1,5-lactone 6-phosphate + NADH + H+ (R10907, EC 1.1.1.363). Catalysed by glucose-6-phosphate 1-dehydrogenase: EJA05_10450, zwf, EJA05_27860.
  alpha-D-Glucose 6-phosphate <=> beta-D-Fructose 6-phosphate (R02740, EC 5.3.1.9). Catalysed by glucose-6-phosphate isomerase: EJA05_03970.
  alpha-D-Glucose 6-phosphate <=> D-Fructose 6-phosphate (R13199, EC 5.3.1.9). Catalysed by glucose-6-phosphate isomerase: EJA05_03970.
  D-Glucose 1-phosphate <=> D-Glucose 6-phosphate (R08639, EC 5.4.2.2). Catalysed by phosphoglucomutase: EJA05_15020; phosphomannomutase / phosphoglucomutase: EJA05_27510.
  D-Glucose 6-phosphate <=> D-Glucose. ATP + D-Glucose <=> ADP + D-Glucose 6-phosphate (R00299, EC 2.7.1.2). Catalysed by glucokinase: EJA05_22510.
  D-Gluconic acid <=> 6-Phospho-D-gluconate. ATP + D-Gluconic acid <=> ADP + 6-Phospho-D-gluconate (R01737, EC 2.7.1.12). Catalysed by gluconokinase: EJA05_14605.
  D-Glucose <=> D-Glucono-1,5-lactone. D-Glucose + Ubiquinone <=> D-Glucono-1,5-lactone + Ubiquinol (R06620, EC 1.1.5.2). Catalysed by quinoprotein glucose dehydrogenase: EJA05_05705.
  D-Glucose 6-phosphate <=> D-Fructose 6-phosphate (R00771, EC 5.3.1.9). Catalysed by glucose-6-phosphate isomerase: EJA05_03970.
  1D-myo-Inositol 3-phosphate <=> myo-Inositol. 1D-myo-Inositol 3-phosphate + H2O <=> myo-Inositol + Orthophosphate (R01187, EC 3.1.3.25). Catalysed by myo-inositol-1(or 4)-monophosphatase: EJA05_23205.
  Starch <=> D-Glucose 1-phosphate. Starch + Orthophosphate <=> Amylose + D-Glucose 1-phosphate (R02111, EC 2.4.1.1). Catalysed by glycogen phosphorylase: EJA05_26230; 4-alpha-glucanotransferase: malQ (EJA05_10430).
  Starch <=> Maltose + Dextrin. Starch <=> Dextrin + Maltose (R02112, EC 3.2.1.1). Catalysed by alpha-amylase: EJA05_12095; maltose alpha-D-glucosyltransferase / alpha-amylase: treS (EJA05_10385).
  Maltodextrin <=> Maltose. Maltodextrin + H2O <=> Maltose (R11262, EC 3.2.1.1). Catalysed by alpha-amylase: EJA05_12095; maltose alpha-D-glucosyltransferase / alpha-amylase: treS.
  L-Homoserine <=> O-Succinyl-L-homoserine. Succinyl-CoA + L-Homoserine <=> CoA + O-Succinyl-L-homoserine (R01777, EC 2.3.1.46). Catalysed by homoserine O-acetyltransferase/O-succinyltransferase: EJA05_26610.
  O-Succinyl-L-homoserine <=> Succinate + L-Cystathionine. O-Succinyl-L-homoserine + L-Cysteine <=> L-Cystathionine + Succinate (R03260, EC 2.5.1.48). Catalysed by cystathionine gamma-synthase: EJA05_10885.
  Succinate <=> Succinyl-CoA. ATP + Succinate + CoA <=> ADP + Orthophosphate + Succinyl-CoA (R00405, EC 6.2.1.5). Catalysed by succinyl-CoA synthetase alpha subunit: sucD (EJA05_19380); succinyl-CoA synthetase beta subunit: EJA05_19385.
  Succinate <=> Fumarate. Quinone + Succinate <=> Hydroquinone + Fumarate (R02164, EC 1.3.5.1). Catalysed by succinate dehydrogenase flavoprotein subunit: EJA05_19410; succinate dehydrogenase iron-sulfur subunit: EJA05_19405; succinate dehydrogenase cytochrome b subunit: sdhC (EJA05_19420); succinate dehydrogenase membrane anchor subunit: sdhD (EJA05_19415).
  Succinate <=> Succinyl-CoA. Succinyl-CoA + Acetate <=> Acetyl-CoA + Succinate (R10343, EC 2.8.3.18). Catalysed by succinyl-CoA:acetate CoA-transferase: EJA05_00570.
  L-Threonine <=> Glycine. L-Threonine <=> Glycine + Acetaldehyde (R00751, EC 4.1.2.48). Catalysed by threonine aldolase: EJA05_01745.
  L-Threonine <=> 2-Oxobutanoate. L-Threonine <=> 2-Oxobutanoate + Ammonia (R00996, EC 4.3.1.19). Catalysed by threonine dehydratase: ilvA, EJA05_20855; L-serine/L-threonine ammonia-lyase: EJA05_18120.
  Links Echinenone and 3'-Hydroxyechinenone. Echinenone + 2 Reduced ferredoxin + H+ + Oxygen <=> 3'-Hydroxyechinenone + 2 Oxidized ferredoxin + H2O (R07561, EC 1.14.15.24). Catalysed by beta-carotene 3-hydroxylase: EJA05_13060.
  Links 3'-Hydroxyechinenone and Adonixanthin. 3'-Hydroxyechinenone + 2 Reduced ferredoxin + H+ + Oxygen <=> Adonixanthin + 2 Oxidized ferredoxin + H2O (R07569, EC 1.14.15.24). Catalysed by beta-carotene 3-hydroxylase: EJA05_13060.
  Echinenone <=> 3-Hydroxyechinenone. Echinenone + 2 Reduced ferredoxin + H+ + Oxygen <=> 3-Hydroxyechinenone + 2 Oxidized ferredoxin + H2O (R07562, EC 1.14.15.24). Catalysed by beta-carotene 3-hydroxylase: EJA05_13060.
  3-Hydroxyechinenone <=> Adonixanthin. 3-Hydroxyechinenone + 2 Reduced ferredoxin + H+ + Oxygen <=> Adonixanthin + 2 Oxidized ferredoxin + H2O (R07570, EC 1.14.15.24). Catalysed by beta-carotene 3-hydroxylase: EJA05_13060.
  Penicillin <=> 6-Aminopenicillanate. Penicillin + H2O <=> Carboxylate + 6-Aminopenicillanate (R02170, EC 3.5.1.11). Catalysed by penicillin G amidase: EJA05_26990.
  Penicillin <=> Penicilloic acid. Penicillin + H2O <=> Penicilloic acid (R06363, EC 3.5.2.6). Catalysed by beta-lactamase class A: bla (EJA05_21470).
  Fe-coproporphyrin III <=> Coproporphyrin III. Fe-coproporphyrin III + 2 H+ <=> Coproporphyrin III + Fe2+ (R11329, EC 4.99.1.9). Catalysed by protoporphyrin/coproporphyrin ferrochelatase: EJA05_24005.
  Aminofructose 6-phosphate <=> Iminoerythrose 4-phosphate. Aminofructose 6-phosphate + D-Ribose 5-phosphate <=> Iminoerythrose 4-phosphate + Sedoheptulose 7-phosphate (R06590, EC 2.2.1.1). Catalysed by transketolase: tkt.
  AMP <=> ADP. ATP + AMP <=> 2 ADP (R00127, EC 2.7.4.3). Catalysed by adenylate kinase: EJA05_06195.
  IMP <=> 1-(5'-Phosphoribosyl)-5-formamido-4-imidazolecarboxamide. IMP + H2O <=> 1-(5'-Phosphoribosyl)-5-formamido-4-imidazolecarboxamide (R01127, EC 3.5.4.10). Catalysed by phosphoribosylaminoimidazolecarboxamide formyltransferase / IMP cyclohydrolase: purH (EJA05_25095).
  IMP <=> Xanthosine 5'-phosphate. IMP + NAD+ + H2O <=> Xanthosine 5'-phosphate + NADH + H+ (R01130, EC 1.1.1.205). Catalysed by IMP dehydrogenase: guaB (EJA05_22390).
  Xanthosine 5'-phosphate <=> Xanthine. Xanthosine 5'-phosphate + Diphosphate <=> Xanthine + 5-Phospho-alpha-D-ribose 1-diphosphate (R02142, EC 2.4.2.22, 2.4.2.8). Catalysed by hypoxanthine phosphoribosyltransferase: EJA05_23990; xanthine phosphoribosyltransferase: xpt (EJA05_27395).
  Xanthosine 5'-phosphate <=> Xanthosine. Xanthosine 5'-phosphate + H2O <=> Xanthosine + Orthophosphate (R02719, EC 3.1.3.5). Catalysed by 5'-nucleotidase: EJA05_15870; 5'/3'-nucleotidase: surE (EJA05_21905).
  Xanthosine <=> Xanthine. Xanthosine + Orthophosphate <=> Xanthine + alpha-D-Ribose 1-phosphate (R02297, EC 2.4.2.1). Catalysed by purine/pyrimidine-nucleoside phosphorylase: EJA05_19600.
  L-Asparagine <=> L-Aspartate. L-Asparagine + H2O <=> L-Aspartate + Ammonia (R00485, EC 3.5.1.1, 3.5.1.38). Catalysed by L-asparaginase: EJA05_02970; glutamin-(asparagin-)ase: EJA05_18500.
  Sulfate <=> Adenylyl sulfate. ATP + Sulfate <=> Diphosphate + Adenylyl sulfate (R00529, EC 2.7.7.4). Catalysed by bifunctional enzyme CysN/CysC: cysN (EJA05_04905); sulfate adenylyltransferase subunit 2: cysD (EJA05_04895).
  L-Asparagine <=> L-Aspartate. ATP + L-Aspartate + L-Glutamine + H2O <=> AMP + Diphosphate + L-Asparagine + L-Glutamate (R00578, EC 6.3.5.4). Catalysed by asparagine synthase (glutamine-hydrolysing): EJA05_07360.
  N-Acetylornithine <=> L-Ornithine. N-Acetylornithine + H2O <=> Acetate + L-Ornithine (R00669, EC 3.5.1.16). Catalysed by acetylornithine deacetylase: EJA05_01130, argE (EJA05_15770).
  Ethanol <=> Acetaldehyde. Ethanol + NADP+ <=> Acetaldehyde + NADPH + H+ (R00746, EC 1.1.1.2). Catalysed by alcohol dehydrogenase (NADP+): EJA05_16215.
  Ethanol <=> Acetaldehyde. Ethanol + NAD+ <=> Acetaldehyde + NADH + H+ (R00754, EC 1.1.1.1). Catalysed by S-(hydroxymethyl)glutathione dehydrogenase / alcohol dehydrogenase: EJA05_21925; alcohol dehydrogenase: EJA05_14525.
  5-Phosphoribosylamine <=> 5-Phospho-alpha-D-ribose 1-diphosphate. 5-Phosphoribosylamine + Diphosphate + L-Glutamate <=> L-Glutamine + 5-Phospho-alpha-D-ribose 1-diphosphate + H2O (R01072, EC 2.4.2.14). Catalysed by amidophosphoribosyltransferase: EJA05_08375.
  L-Leucine <=> 4-Methyl-2-oxopentanoate. L-Leucine + H2O + NAD+ <=> 4-Methyl-2-oxopentanoate + Ammonia + NADH + H+ (R01088, EC 1.4.1.9). Catalysed by leucine dehydrogenase: EJA05_04600.
  L-Leucine <=> 4-Methyl-2-oxopentanoate. L-Leucine + 2-Oxoglutarate <=> 4-Methyl-2-oxopentanoate + L-Glutamate (R01090, EC 2.6.1.42). Catalysed by branched-chain amino acid aminotransferase: EJA05_15860.
  Butanoyl-CoA <=> Crotonoyl-CoA. Butanoyl-CoA + NAD+ <=> Crotonoyl-CoA + NADH + H+ (R01171, EC 1.3.1.44). Catalysed by enoyl-[acyl-carrier protein] reductase / trans-2-enoyl-CoA reductase (NAD+): EJA05_04500.
  Butanoyl-CoA <=> Crotonoyl-CoA. Butanoyl-CoA + FAD <=> FADH2 + Crotonoyl-CoA (R01175, EC 1.3.8.1, 1.3.8.7). Catalysed by butyryl-CoA dehydrogenase: EJA05_19075; acyl-CoA dehydrogenase: EJA05_15325, EJA05_15550.
  alpha-D-Glucose <=> beta-D-Glucose (R01602, EC 5.1.3.3). Catalysed by aldose 1-epimerase: EJA05_06475.
  beta-D-Glucose <=> beta-D-Glucose 6-phosphate. ATP + beta-D-Glucose <=> ADP + beta-D-Glucose 6-phosphate (R01600, EC 2.7.1.2). Catalysed by glucokinase: EJA05_22510.
  Apo-[acyl-carrier protein] <=> Acyl-carrier protein. CoA + Apo-[acyl-carrier protein] <=> Adenosine 3',5'-bisphosphate + Acyl-carrier protein (R01625, EC 2.7.8.7). Catalysed by enterobactin synthetase component D / holo-[acyl-carrier protein] synthase: EJA05_06605.
  alpha-D-Glucose <=> alpha-D-Glucose 6-phosphate. ATP + alpha-D-Glucose <=> ADP + alpha-D-Glucose 6-phosphate (R01786, EC 2.7.1.2). Catalysed by glucokinase: EJA05_22510.
  (S)-3-Hydroxybutanoyl-CoA <=> Acetoacetyl-CoA. (S)-3-Hydroxybutanoyl-CoA + NAD+ <=> Acetoacetyl-CoA + NADH + H+ (R01975, EC 1.1.1.35). Catalysed by 3-hydroxyacyl-CoA dehydrogenase / enoyl-CoA hydratase / 3-hydroxybutyryl-CoA epimerase / enoyl-CoA isomerase: fadB (EJA05_09080).
  N-Acetylornithine <=> N-Acetyl-L-glutamate 5-semialdehyde. N-Acetylornithine + 2-Oxoglutarate <=> N-Acetyl-L-glutamate 5-semialdehyde + L-Glutamate (R02283, EC 2.6.1.11). Catalysed by acetylornithine/N-succinyldiaminopimelate aminotransferase: EJA05_02010.
  Prunasin <=> Mandelonitrile. Prunasin + H2O <=> Mandelonitrile + D-Glucose (R02558, EC 3.2.1.21). Catalysed by beta-glucosidase: bglX.
  (R,R)-Butane-2,3-diol <=> (R)-Acetoin. (R,R)-Butane-2,3-diol + NAD+ <=> (R)-Acetoin + NADH + H+ (R02946, EC 1.1.1.4). Catalysed by (R,R)-butanediol dehydrogenase / meso-butanediol dehydrogenase / diacetyl reductase: EJA05_25060.
  Prunasin <=> Amygdalin. Prunasin + D-Glucose <=> Amygdalin + H2O (R02985, EC 3.2.1.21). Catalysed by beta-glucosidase: bglX.
  (S)-3-Hydroxybutanoyl-CoA <=> Crotonoyl-CoA. (S)-3-Hydroxybutanoyl-CoA <=> Crotonoyl-CoA + H2O (R03026, EC 4.2.1.17). Catalysed by enoyl-CoA hydratase: EJA05_13305, EJA05_19070; 3-hydroxyacyl-CoA dehydrogenase / enoyl-CoA hydratase / 3-hydroxybutyryl-CoA epimerase / enoyl-CoA isomerase: fadB.
  (S)-2-Methylbutanoyl-CoA <=> 2-Methylbut-2-enoyl-CoA. (S)-2-Methylbutanoyl-CoA + Acceptor <=> 2-Methylbut-2-enoyl-CoA + Reduced acceptor (R03172, EC 1.3.8.1, 1.3.8.7). Catalysed by butyryl-CoA dehydrogenase: EJA05_19075; acyl-CoA dehydrogenase: EJA05_15325, EJA05_15550.
  Links (S)-2-Methylbutanoyl-CoA and CoA. (S)-2-Methylbutanoyl-CoA + Enzyme N6-(dihydrolipoyl)lysine <=> CoA + [Dihydrolipoyllysine-residue (2-methylpropanoyl)transferase] S-(2-methylbutanoyl)dihydrolipoyllysine (R03174, EC 2.3.1.168). Catalysed by 2-oxoisovalerate dehydrogenase E2 component (dihydrolipoyl transacylase): EJA05_20245.
  (S,S)-Butane-2,3-diol <=> (S)-Acetoin. (S,S)-Butane-2,3-diol + NAD+ <=> (S)-Acetoin + NADH + H+ (R03707, EC 1.1.1.76). Catalysed by meso-butanediol dehydrogenase / (S,S)-butanediol dehydrogenase / diacetyl reductase: EJA05_13085.
  5-Phosphoribosylamine <=> 5'-Phosphoribosylglycinamide. ATP + 5-Phosphoribosylamine + Glycine <=> ADP + Orthophosphate + 5'-Phosphoribosylglycinamide (R04144, EC 6.3.4.13). Catalysed by phosphoribosylamine---glycine ligase: purD (EJA05_25100).
  5'-Phosphoribosylglycinamide <=> 5'-Phosphoribosyl-N-formylglycinamide. 10-Formyltetrahydrofolate + 5'-Phosphoribosylglycinamide <=> Tetrahydrofolate + 5'-Phosphoribosyl-N-formylglycinamide (R04325, EC 2.1.2.2). Catalysed by phosphoribosylglycinamide formyltransferase 1: EJA05_06740, EJA05_07580.
  5'-Phosphoribosyl-N-formylglycinamide <=> 2-(Formamido)-N1-(5'-phosphoribosyl)acetamidine. ATP + 5'-Phosphoribosyl-N-formylglycinamide + L-Glutamine + H2O <=> ADP + Orthophosphate + 2-(Formamido)-N1-(5'-phosphoribosyl)acetamidine + L-Glutamate (R04463, EC 6.3.5.3). Catalysed by phosphoribosylformylglycinamidine synthase: EJA05_22350.
  2-(Formamido)-N1-(5'-phosphoribosyl)acetamidine <=> Aminoimidazole ribotide. ATP + 2-(Formamido)-N1-(5'-phosphoribosyl)acetamidine <=> ADP + Orthophosphate + Aminoimidazole ribotide (R04208, EC 6.3.3.1). Catalysed by phosphoribosylformylglycinamidine cyclo-ligase: EJA05_06745.
  Aminoimidazole ribotide <=> 5-Carboxyamino-1-(5-phospho-D-ribosyl)imidazole. ATP + Aminoimidazole ribotide + HCO3- <=> ADP + Orthophosphate + 5-Carboxyamino-1-(5-phospho-D-ribosyl)imidazole (R07404, EC 6.3.4.18). Catalysed by 5-(carboxyamino)imidazole ribonucleotide synthase: EJA05_27750.
  5-Carboxyamino-1-(5-phospho-D-ribosyl)imidazole <=> 1-(5-Phospho-D-ribosyl)-5-amino-4-imidazolecarboxylate (R07405, EC 5.4.99.18). Catalysed by 5-(carboxyamino)imidazole ribonucleotide mutase: purE (EJA05_27755).
  1-(5-Phospho-D-ribosyl)-5-amino-4-imidazolecarboxylate <=> 1-(5'-Phosphoribosyl)-5-amino-4-(N-succinocarboxamide)-imidazole. ATP + 1-(5-Phospho-D-ribosyl)-5-amino-4-imidazolecarboxylate + L-Aspartate <=> ADP + Orthophosphate + 1-(5'-Phosphoribosyl)-5-amino-4-(N-succinocarboxamide)-imidazole (R04591, EC 6.3.2.6). Catalysed by phosphoribosylaminoimidazole-succinocarboxamide synthase: EJA05_21020.
  1-(5'-Phosphoribosyl)-5-amino-4-(N-succinocarboxamide)-imidazole <=> 1-(5'-Phosphoribosyl)-5-amino-4-imidazolecarboxamide. 1-(5'-Phosphoribosyl)-5-amino-4-(N-succinocarboxamide)-imidazole <=> Fumarate + 1-(5'-Phosphoribosyl)-5-amino-4-imidazolecarboxamide (R04559, EC 4.3.2.2). Catalysed by adenylosuccinate lyase: EJA05_17995.
  1-(5'-Phosphoribosyl)-5-amino-4-imidazolecarboxamide <=> 1-(5'-Phosphoribosyl)-5-formamido-4-imidazolecarboxamide. 10-Formyltetrahydrofolate + 1-(5'-Phosphoribosyl)-5-amino-4-imidazolecarboxamide <=> Tetrahydrofolate + 1-(5'-Phosphoribosyl)-5-formamido-4-imidazolecarboxamide (R04560, EC 2.1.2.3). Catalysed by phosphoribosylaminoimidazolecarboxamide formyltransferase / IMP cyclohydrolase: purH.
  5'-Phosphoribosylglycinamide <=> 5'-Phosphoribosyl-N-formylglycinamide. Formate + ATP + 5'-Phosphoribosylglycinamide <=> ADP + Orthophosphate + 5'-Phosphoribosyl-N-formylglycinamide (R06974, EC 6.3.1.21). Catalysed by phosphoribosylglycinamide formyltransferase 2: EJA05_22290.
  (2S,3S)-3-Hydroxy-2-methylbutanoyl-CoA <=> 2-Methylacetoacetyl-CoA. (2S,3S)-3-Hydroxy-2-methylbutanoyl-CoA + NAD+ <=> 2-Methylacetoacetyl-CoA + NADH + H+ (R04203, EC 1.1.1.35). Catalysed by 3-hydroxyacyl-CoA dehydrogenase / enoyl-CoA hydratase / 3-hydroxybutyryl-CoA epimerase / enoyl-CoA isomerase: fadB.
  (2S,3S)-3-Hydroxy-2-methylbutanoyl-CoA <=> 2-Methylbut-2-enoyl-CoA. (2S,3S)-3-Hydroxy-2-methylbutanoyl-CoA <=> 2-Methylbut-2-enoyl-CoA + H2O (R04204, EC 4.2.1.17). Catalysed by enoyl-CoA hydratase: EJA05_13305, EJA05_19070; 3-hydroxyacyl-CoA dehydrogenase / enoyl-CoA hydratase / 3-hydroxybutyryl-CoA epimerase / enoyl-CoA isomerase: fadB.
  2-Octaprenyl-6-methoxy-1,4-benzoquinone <=> 2-Octaprenyl-3-methyl-6-methoxy-1,4-benzoquinone. 2-Octaprenyl-6-methoxy-1,4-benzoquinone + S-Adenosyl-L-methionine <=> 2-Octaprenyl-3-methyl-6-methoxy-1,4-benzoquinone + S-Adenosyl-L-homocysteine (R04990). Catalysed by demethylmenaquinone methyltransferase / 2-methoxy-6-polyprenyl-1,4-benzoquinol methylase: ubiE.
  2-Octaprenyl-3-methyl-5-hydroxy-6-methoxy-1,4-benzoquinone <=> Ubiquinone-8. 2-Octaprenyl-3-methyl-5-hydroxy-6-methoxy-1,4-benzoquinone + S-Adenosyl-L-methionine <=> Ubiquinone-8 + S-Adenosyl-L-homocysteine (R05614, EC 2.1.1.64). Catalysed by 2-polyprenyl-6-hydroxyphenyl methylase / 3-demethylubiquinone-9 3-methyltransferase: ubiG.
  meso-2,3-Butanediol <=> (S)-Acetoin. meso-2,3-Butanediol + NAD+ <=> (S)-Acetoin + NADH + H+ (R10504, EC 1.1.1.-). Catalysed by (R,R)-butanediol dehydrogenase / meso-butanediol dehydrogenase / diacetyl reductase: EJA05_25060.
  meso-2,3-Butanediol <=> (R)-Acetoin. meso-2,3-Butanediol + NAD+ <=> (R)-Acetoin + NADH + H+ (R10505, EC 1.1.1.-). Catalysed by meso-butanediol dehydrogenase / (S,S)-butanediol dehydrogenase / diacetyl reductase: EJA05_13085.
  Tabtoxinine-beta-lactam <=> N1-Acetyl-tabtoxinine-beta-lactam. Acetyl-CoA + Tabtoxinine-beta-lactam <=> CoA + N1-Acetyl-tabtoxinine-beta-lactam (R10893, EC 2.3.1.-). Catalysed by acetyltransferase: EJA05_25250.
  UDP-glucose <=> D-Glucose 1-phosphate. UTP + D-Glucose 1-phosphate <=> Diphosphate + UDP-glucose (R00289, EC 2.7.7.9). Catalysed by UTP--glucose-1-phosphate uridylyltransferase: galU (EJA05_18575).
  (S)-3-Methyl-2-oxopentanoic acid + Enzyme N6-(lipoyl)lysine <=> [Dihydrolipoyllysine-residue (2-methylpropanoyl)transferase] S-(2-methylbutanoyl)dihydrolipoyllysine + CO2 (R04225, EC 1.2.4.4). Catalysed by 2-oxoisovalerate dehydrogenase E1 component subunit alpha: EJA05_20235; 2-oxoisovalerate dehydrogenase E1 component subunit beta: EJA05_20240.
  Enzyme N6-(dihydrolipoyl)lysine + NAD+ <=> Enzyme N6-(lipoyl)lysine + NADH + H+ (R07618, EC 1.8.1.4). Catalysed by dihydrolipoyl dehydrogenase: lpdA.

Other genes on the map
  glpE (EJA05_02215): thiosulfate sulfurtransferase GlpE [K02439; EC 2.8.1.1]
  plsX (EJA05_08125): phosphate acyltransferase PlsX [K03621; EC 2.3.1.274]
  EJA05_11415: ornithine monooxygenase [K10531; EC 1.14.13.195, 1.14.13.196]
  aguB (EJA05_04485): N-carbamoylputrescine amidase [K12251; EC 3.5.1.53]
  EJA05_15905: peptidase C45 [K19200]
  EJA05_23555: pyoverdine biosynthesis protein PvcA [K22952; EC 4.1.99.24]

Modules complete in this genome
  Valine/isoleucine biosynthesis, pyruvate => valine / 2-oxobutanoate => isoleucine (M00019)
  Cysteine biosynthesis, serine => cysteine (M00021)
  Shikimate pathway, phosphoenolpyruvate + erythrose-4P => chorismate (M00022)
  Tryptophan biosynthesis, chorismate => tryptophan (M00023)
  Phenylalanine biosynthesis, chorismate => phenylpyruvate => phenylalanine (M00024)
  Riboflavin biosynthesis, plants and bacteria, GTP => riboflavin/FMN/FAD (M00125)
  Histidine biosynthesis, PRPP => histidine (M00026)
  Tyrosine biosynthesis, chorismate => arogenate => tyrosine (M00040)
  Glyoxylate cycle (M00012)
  Ubiquinone biosynthesis, prokaryotes, chorismate (+ polyprenyl-PP) => ubiquinol (M00117)
  Threonine biosynthesis, aspartate => homoserine => threonine (M00018)
  Heme biosynthesis, plants and bacteria, glutamate => heme (M00121)
  Leucine biosynthesis, 2-oxoisovalerate => 2-oxoisocaproate (M00432)
  Siroheme biosynthesis, glutamyl-tRNA => siroheme (M00846)
  dTDP-L-Rha biosynthesis, Glc-1P => dTDP-L-Rha (M00793)
